One subsystem of 1415775.6 (emmamglass/PATHGENN), a genome-scale metabolic model of Clostridium baratii str. Sullivan: 8 reactions and 19 genes.
The model file names no subsystems; reactions are grouped by the subsystem or pathway that their identifiers have in BiGG, VMH, KEGG or MetaCyc, so a group may be only a fragment of its pathway.
The model names genes by KEGG entries, such as ppuu:PputUW4_02205. These are probably homologs, not this organism's own genes.

1. N-Benzoylglycine amidohydrolase, EC 3.5.1.32
   Hippurate + H2O ⇌ Glycine + Benzoate  (cytosol)
   Genes: ppuu:PputUW4_02205 or eah:FA04_22440 or smer:DU99_02950

2. 2-phenylacetamide amidohydrolase, EC 3.5.1.4
   2-Phenylacetamide + H2O + H+ ⇌ NH3 + PACT  (cytosol)
   Genes: lagg:B0E33_10030

3. Phenylacetate-Coa Ligase, EC 6.2.1.30
   PACT + ATP + CoA → PPi + AMP + 2 H+ + Phenylacetyl-CoA  (cytosol)
   Genes: dalk:DSCA_28400 or dba:Dbac_1405 or hmi:soil367_10315 or dwd:DSCW_47150

4. Phenylacetyl-Coa:Oxygen Oxidoreductase (1,2-Epoxidizing), EC 1.14.13.149
   O2 + Phenylacetyl-CoA + NADPH + H+ → 2-(1,2-Epoxy-1,2-dihydrophenyl)acetyl-CoA + H2O + NADP  (cytosol)
   Genes: muh:HYN43_021280 or arac:E0W69_011200

5. Phenylalanine Transaminase, EC 2.6.1.1, 2.6.1.5, 2.6.1.57
   L-Glutamate + Phenylpyruvate ⇌ 2-Oxoglutarate + L-Phenylalanine  (cytosol)
   Genes: cku:UL82_00420 or mdv:C5Q96_00430 or cbv:U729_768 or cbv:U729_1854 or cbv:U729_82

6. Caffeoyl-CoA O-methyltransferase, EC 2.1.1.104
   Caffeoyl-CoA + S-Adenosyl-L-methionine ⇌ Feruloyl-CoA + S-Adenosyl-homocysteine + H+  (cytosol)
   Genes: bce:BC4378

7. Acetaldehyde Dehydrogenase (Acetylating), EC 1.2.1.10
   NAD + CoA + Acetaldehyde ⇌ NADH + Acetyl-CoA + H+  (cytosol)
   Genes: cbv:U729_808 or dsa:Desal_0467

8. 3-Hydroxyadipyl-Coa Dehydrogenase, EC 1.1.1.157, 1.1.1.35
   (3S)-3-Hydroxyadipyl-CoA + NAD ⇌ 3-Oxoadipyl-CoA + NADH + H+  (cytosol)
   Genes: cbv:U729_1467

Genes: muh:HYN43_021280, arac:E0W69_011200, ppuu:PputUW4_02205, eah:FA04_22440, smer:DU99_02950, dalk:DSCA_28400, dba:Dbac_1405, hmi:soil367_10315, dwd:DSCW_47150, lagg:B0E33_10030, cku:UL82_00420, mdv:C5Q96_00430, cbv:U729_768, cbv:U729_1854, cbv:U729_82, bce:BC4378, cbv:U729_808, dsa:Desal_0467, cbv:U729_1467

Subsystem: Phenylalanine metabolism